One subsystem of Model Exported from COBRA Toolbox (hongzhonglu/yeast_GEM_multi_omics_analysis), a genome-scale metabolic model of Saccharomyces cerevisiae S288C: 8 reactions and 20 genes.

1. 1,3-beta-glucan synthase
   UDP-D-glucose -> (1->3)-beta-D-glucan + H+ + UDP  (cytoplasm)
   Genes: (RHO1 and FKS1) or (RHO1 and GSC2) or (RHO1 and FKS3)
   Note: MetaNetX ID curated (PR #220)

2. 1,6-beta-glucan synthase
   UDP-D-glucose -> (1->6)-beta-D-glucan + H+ + UDP  (cytoplasm)
   Genes: SKN1 or KRE6

3. alpha,alpha-trehalose-phosphate synthase (UDP-forming)
   D-glucose 6-phosphate + UDP-D-glucose -> alpha,alpha-trehalose 6-phosphate + H+ + UDP  (cytoplasm)
   Genes: (TPS1 and TPS2 and TSL1) or (TPS1 and TPS2 and TPS3)
   Note: MetaNetX ID curated (PR #220)

4. trehalose-phosphatase
   alpha,alpha-trehalose 6-phosphate + H2O -> phosphate + trehalose  (cytoplasm)
   Genes: (TPS1 and TPS2 and TSL1) or (TPS1 and TPS2 and TPS3)

5. exo-1,3-beta-glucan glucohydrase
   (1->3)-beta-D-glucan + H2O -> D-glucose  (cytoplasm)
   Genes: EXG2 or BGL2 or EXG1 or DSE4 or SPR1

6. glycogen (starch) synthase
   UDP-D-glucose -> glycogen + H+ + UDP  (cytoplasm)
   Genes: (GSY1 and GLG2) or (GSY1 and GLG1) or (GLG2 and GSY2) or (GLG1 and GSY2)
   Note: MetaNetX ID curated (PR #220) | model.S(610,399) curated (PR #222)

7. sucrose hydrolyzing enzyme
   H2O + sucrose -> D-fructose + D-glucose  (cytoplasm)
   Genes: SUC2

8. alpha-glucosidase
   H2O + 6-O-alpha-D-glucopyranosyl-D-fructofuranose -> D-fructose + D-glucose  (cytoplasm)

Subsystem: Starch and sucrose metabolism